Generated by homology with MetaCyc database (JunGeng/Microbiota-D3): pyrimidine deoxyribonucleotides de novo biosynthesis I
Organism: Collinsella aerofaciens ATCC 25986
6 reactions and 5 genes.

- ATP + dUDP => ADP + dUTP in the system. dUDP kinase (EC 2.7.4.6), encoded by ndk [WP_006234152.1].
- dUTP + H2O => dUMP + diphosphate + H+ in the system. dUTP diphosphatase;dUTP pyrophosphohydrolase;deoxyuridine 5'-triphosphate nucleotidohydrolase;deoxyuridine triphosphatase (EC 3.6.1.23, 3.6.1.9), encoded by dut [WP_006235992.1].
- dUMP + (-)CH2H4folate => DIHYDROFOLATE-GLU-N + dTMP in the system. dTMP synthase;thymidylate synthase;5,10-methylenetetrahydrofolate:dUMP C-methyltransferase (EC 2.1.1.45), encoded by thyA [WP_006234017.1].
- ATP + dTMP => ADP + dTDP in the system. thymidylate kinase;dTMP kinase (EC 2.7.4.12, 2.7.4.13, 2.7.4.9), encoded by tmk [WP_006236242.1].
- ATP + dTDP => ADP + dTTP in the system. dTDP kinase (EC 2.7.4.6), encoded by ndk [WP_006234152.1] or GXM19_RS05080 [WP_006235269.1].
- ATP + dCDP => ADP + dCTP in the system. dCDP kinase (EC 2.7.4.6), encoded by ndk [WP_006234152.1] or GXM19_RS05080 [WP_006235269.1].